487.517 (emmamglass/Bacterial_Pathogens_GENRE_Database): Phenylalanine, tyrosine and tryptophan biosynthesis
Organism: Neisseria meningitidis
19 reactions and 22 genes.
The model file names no subsystems; reactions are grouped by the subsystem or pathway that their identifiers have in BiGG, VMH, KEGG or MetaCyc, so a group may be only a fragment of its pathway.
Identifiers like nmm:NMBM01240149_1643 are KEGG genes, often of other species, which seem to stand in for this genome's matching genes.

1. L-Arogenate hydro-lyase (decarboxylating), EC 4.2.1.51, 4.2.1.91
   Pretyrosine + H+ → CO2 + L-Phenylalanine + H2O  (cytosol)
   Genes: nmm:NMBM01240149_1643 or bbay:A4V04_08065 or dho:Dia5BBH33_14200

2. Dahpsyn-Rxn.N, EC 2.5.1.54, 4.1.2.15
   H2O + Phosphoenolpyruvate + D-Erythrose4-phosphate → DAHP + Phosphate  (cytosol)
   Genes: nma:NMA2180 or naq:D0T90_03270

3. 3-Dehydroquinate-Synthase-Rxn.D, EC 4.2.3.4
   DAHP → Phosphate + 5-Dehydroquinate  (cytosol)
   Genes: nma:NMA0647

4. 3-DEHYDROQUINATE-DEHYDRATASE-RXN, EC 4.2.1.10
   5-Dehydroquinate ⇌ H2O + 3-Dehydroshikimate  (cytosol)
   Genes: nmw:NMAA_1158

5. Shikimate 5-Dehydrogenase, EC 1.1.1.25, 1.1.1.282
   NADP + Shikimate ⇌ 3-Dehydroshikimate + NADPH + H+  (cytosol)
   Genes: nmw:NMAA_1571 or ptp:RCA23_c30470

6. L-arogenate:2-oxoglutarate aminotransferase, EC 2.6.1.57, 2.6.1.78
   Oxaloacetate + Pretyrosine ⇌ L-Aspartate + Prephenate  (cytosol)
   Genes: nma:NMA1937

7. Prephenate Dehydratase, EC 4.2.1.51, 4.2.1.91
   Prephenate + H+ → Phenylpyruvate + H2O + CO2  (cytosol)
   Genes: nmm:NMBM01240149_1643 or bbay:A4V04_08065 or dho:Dia5BBH33_14200

8. Prephenate Dehydrogenase, EC 1.3.1.12
   NAD + Prephenate → NADH + CO2 + p-hydroxyphenylpyruvate  (cytosol)
   Genes: nma:NMA2045

9. ATP:shikimate 3-phosphotransferase, EC 2.7.1.71
   Shikimate + ATP ⇌ 3-phosphoshikimate + ADP + H+  (cytosol)
   Genes: nme:NMB1813

10. 3-Phosphoshikimate 1-Carboxyvinyltransferase, EC 2.5.1.19
   Phosphoenolpyruvate + 3-phosphoshikimate → Phosphate + 5-O--1-Carboxyvinyl-3-phosphoshikimate  (cytosol)
   Genes: nmw:NMAA_1143

11. Chorismate Synthase, EC 4.2.3.5
   5-O--1-Carboxyvinyl-3-phosphoshikimate → Phosphate + Chorismate  (cytosol)
   Genes: nma:NMA1939

12. Chorismate Mutase, EC 5.4.99.5
   Chorismate → Prephenate  (cytosol)
   Genes: nmm:NMBM01240149_1643

13. ANS, EC 4.1.3.27
   L-Glutamine + Chorismate → Pyruvate + L-Glutamate + H+ + Anthranilate  (cytosol)
   Genes: nmw:NMAA_0763 or nmw:NMAA_0817

14. ANPRT, EC 2.4.2.18
   Anthranilate + PRPP → PPi + H+ + N-5-phosphoribosyl-anthranilate  (cytosol)
   Genes: nmw:NMAA_0764 or daa:AKL17_1428

15. Pra Isomerase, EC 5.3.1.24
   N-5-phosphoribosyl-anthranilate ⇌ 1-(2-carboxyphenylamino)-1-deoxyribulose 5-phosphate  (cytosol)
   Genes: nma:NMA0890

16. 1-(2-Carboxyphenylamino)-1-deoxy-D-ribulose-5-phosphate, EC 4.1.1.48
   1-(2-carboxyphenylamino)-1-deoxyribulose 5-phosphate + H+ → Indoleglycerol phosphate + H2O + CO2  (cytosol)
   Genes: nma:NMA2212

17. (1S,2R)-1-C-(Indol-3-Yl)Glycerol 3-Phosphate D-Glyceraldehyde-3-Phosphate-Lyase, EC 4.1.2.8, 4.2.1.20
   Indoleglycerol phosphate ⇌ indol + Glyceraldehyde3-phosphate  (cytosol)
   Genes: nmq:NMBM04240196_1467 or nma:NMA0879

18. L-Serine hydro-lyase (adding indoleglycerol-phosphate), EC 4.2.1.122, 4.2.1.20
   L-Serine + indol → L-Tryptophan + H2O  (cytosol)
   Genes: nmq:NMBM04240196_1467 or nma:NMA0879

19. Chorismate Pyruvate-Lyase (Amino-Accepting; Anthranilate-Forming), EC 4.1.3.27
   NH3 + Chorismate → H2O + Pyruvate + H+ + Anthranilate  (cytosol)
   Genes: nmw:NMAA_0763 or nmw:NMAA_0817